Aminosugar metabolism in Bifidobacterium adolescentis L2 32
Subsystem of AGORA2 Bifidobacterium adolescentis L2 32, a genome-scale metabolic model of Bifidobacterium adolescentis L2 32, version 2.01. It holds 15 reactions and 12 genes.

1. N-Acetylneuraminate 9-Phosphate Pyruvate-Lyase (Pyruvate-Phosphorylating) (ACNAM9PL), EC 2.5.1.57
   N-acetyl-D-mannosamine 6-phosphate(2-) + H2O + Phosphoenolpyruvate -> N-Acetylneuraminate 9-phosphate + phosphate  (cytosol)
   Genes: WP_003808625.1

2. N-acetylneuraminate synthase (ACNAMS), EC 2.5.1.56, 4.1.3.19
   N-acetyl-D-mannosamine + H2O + Phosphoenolpyruvate -> N-acetylneuraminate + phosphate  (cytosol)
   Genes: WP_003808625.1

3. Acetyl-CoA:N-acetylneuraminate 4-O-acetyltransferase (NANAT)
   Acetyl-CoA + N-acetylneuraminate <-> N-Acetyl-4-O-acetylneuraminate + CoA  (cytosol)
   Genes: WP_003808493.1

4. Hexosaminidase (AHEXASE3), EC 3.2.1.52
   N,N-diacetylchitobiose + H2O <-> 2 N-acetyl-D-glucosamine  (cytosol)
   Genes: BIFADO_RS05185

5. N-Acetylglucosamine Kinase (ACGAMK), EC 2.7.1.59
   N-acetyl-D-glucosamine + ATP -> N-acetyl-D-glucosamine 6-phosphate(2-) + ADP + H+  (cytosol)

6. N-Acetylglucosamine-6-Phosphate Deacetylase (AGDC), EC 3.5.1.25
   N-acetyl-D-glucosamine 6-phosphate(2-) + H2O -> Acetate + D-Glucosamine 6-phosphate  (cytosol)
   Genes: BIFADO_RS00275 or WP_034983937.1

7. Glucosamine-6-Phosphate Deaminase (G6PDA), EC 3.5.99.6
   D-Glucosamine 6-phosphate + H2O -> D-Fructose 6-phosphate + Ammonium  (cytosol)

8. Glutamine-Fructose-6-Phosphate Transaminase (GF6PTA), EC 2.6.1.16
   D-Fructose 6-phosphate + L-glutamine -> D-Glucosamine 6-phosphate + L-glutamate  (cytosol)
   Genes: 411481.5.800.peg

9. UDPglucosamine 4-epimerase (G4E)
   UDP-glucosamine <-> UDP-galactosamine  (cytosol)
   Genes: BIFADO_RS03680

10. UDP-N-Acetylglucosamine Diphosphorylase (UAGDP), EC 2.7.7.23
   N-Acetyl-D-glucosamine 1-phosphate + H+ + UTP -> Diphosphate + UDP-N-acetyl-alpha-D-glucosamine(2-)  (cytosol)
   Genes: 411481.5.242_5_4.peg

11. UDP-N-acetylglucosamine 2-epimerase (UAG2E), EC 5.1.3.14
   UDP-N-acetyl-alpha-D-glucosamine(2-) <-> UDP-N-acetyl-D-mannosamine  (cytosol)

12. beta-1,4-N-acetylmannosaminyltransferase (UACMAMAT), EC 2.4.1.187
   UDP-N-acetyl-D-mannosamine + Undecaprenyl diphospho N-acetyl-glucosamine <-> N-Acetyl-beta-D-mannosaminyl-1,4-N-acetyl-D- glucosaminyldiphosphoundecaprenol + H+ + UDP  (cytosol)

13. UDP-N-Acetylglucosamine 4-Epimerase (UAG4E), EC 5.1.3.7
   UDP-N-acetyl-alpha-D-glucosamine(2-) <-> UDP-N-acetyl-D-galactosamine(2-)  (cytosol)
   Genes: BIFADO_RS03680

14. UDP-N-acetylglucosamine 1-carboxyvinyltransferase (EC 2.5.1.7) (UAGCVT_r)
   Phosphoenolpyruvate + UDP-N-acetyl-alpha-D-glucosamine(2-) <-> phosphate + UDP-N-acetyl-3-O-(1-carboxyvinyl)-D-glucosamine  (cytosol)
   Genes: BIFADO_RS02580 or WP_034984291.1

15. UDPgalactopyranose mutase (UDPGALM), EC 5.4.99.9
   UDP-D-galactose(2-) -> UDP-D-galacto-1,4-furanose  (cytosol)
   Genes: WP_003807535.1 or BIFADO_RS02450

Genes: WP_003808625.1, BIFADO_RS00275, WP_034983937.1, BIFADO_RS05185, BIFADO_RS03680, 411481.5.800.peg, WP_003808493.1, BIFADO_RS02580, WP_034984291.1, 411481.5.242_5_4.peg, WP_003807535.1, BIFADO_RS02450